Butanoate metabolism in Massilia putida
Subsystem of KBase model GCF_001941825.1, a genome-scale metabolic model of Massilia putida. It holds 3 reactions and 15 genes.
The model file names no subsystems; reactions are grouped by the subsystem or pathway that their identifiers have in BiGG, VMH, KEGG or MetaCyc, so a group may be only a fragment of its pathway.

- NADH + H+ + Butanal <=> NAD + n-Butanol in the cytosol. rxn02527 (EC 1.1.1.-), encoded by BVG12_RS10795.
- NAD + D-Malate => NADH + CO2 + Pyruvate in the cytosol. (R)-Malate:NAD+ oxidoreductase (decarboxylating) (EC 1.1.1.83), encoded by BVG12_RS11600 and BVG12_RS22505.
- ATP + CoA + Acetoacetate => PPi + AMP + H+ + Acetoacetyl-CoA in the cytosol. Acetoacetate:CoA ligase (AMP-forming) (EC 6.2.1.16), encoded by BVG12_RS15370 and BVG12_RS00680 and BVG12_RS20740 and BVG12_RS31805 and BVG12_RS00570 and BVG12_RS18125 and BVG12_RS00750 and BVG12_RS01420 and BVG12_RS00920 and BVG12_RS31010 and BVG12_RS18130 and BVG12_RS01565.

Genes: BVG12_RS10795, BVG12_RS11600, BVG12_RS22505, BVG12_RS15370, BVG12_RS00680, BVG12_RS20740, BVG12_RS31805, BVG12_RS00570, BVG12_RS18125, BVG12_RS00750, BVG12_RS01420, BVG12_RS00920, BVG12_RS31010, BVG12_RS18130, BVG12_RS01565